Glycolysis/gluconeogenesis in Enterococcus faecalis Merz192
Subsystem of AGORA2 Enterococcus faecalis Merz192, a genome-scale metabolic model of Enterococcus faecalis Merz192, version 2.01. It holds 30 reactions and 38 genes.

1. 6-phospho-beta-glucosidase (6PHBG), EC 3.2.1.86
   H2O + Salicin 6-phosphate -> 2-(Hydroxymethyl)phenol + D-Glucose 6-phosphate  (cytosol)
   Genes: WU5_RS07620 or WU5_RS07525 or WU5_RS13720 or WU5_RS13110 or WU5_RS07530 or WU5_RS17255 or WU5_RS12220

2. alpha-D-Glucose 6-phosphate ketol-isomerase (G6PI), EC 5.3.1.9
   D-Glucose 6-phosphate <-> beta-D-glucose 6-phosphate  (cytosol)
   Genes: WU5_RS13135

3. beta-D-Glucose 6-phosphate ketol-isomerase (G6PI3), EC 5.3.1.9
   beta-D-glucose 6-phosphate <-> D-Fructose 6-phosphate  (cytosol)
   Genes: WU5_RS13135

4. Phosphofructokinase (PFK), EC 2.7.1.11
   ATP + D-Fructose 6-phosphate -> ADP + D-Fructose 1,6-bisphosphate + H+  (cytosol)
   Genes: 1169248.3.965_22.peg

5. Fructose-Bisphosphate Aldolase (FBA), EC 4.1.2.13
   D-Fructose 1,6-bisphosphate <-> Dihydroxyacetone phosphate + Glyceraldehyde 3-phosphate  (cytosol)
   Genes: 1169248.3.1144_5.peg

6. Triose-Phosphate Isomerase (TPI), EC 5.3.1.1
   Dihydroxyacetone phosphate <-> Glyceraldehyde 3-phosphate  (cytosol)
   Genes: 1169248.3.1798_45.peg

7. Glyceraldehyde-3-Phosphate Dehydrogenase (GAPD), EC 1.2.1.12, 1.2.1.59
   Glyceraldehyde 3-phosphate + NAD+ + phosphate <-> 3-Phospho-D-glyceroyl phosphate + H+ + NADH  (cytosol)
   Genes: 1169248.3.1435_11.peg

8. Phosphoglycerate Kinase (PGK), EC 2.7.2.3
   3-Phospho-D-glycerate + ATP <-> 3-Phospho-D-glyceroyl phosphate + ADP  (cytosol)
   Genes: 1169248.3.1799_30.peg

9. Fructose-Bisphosphatase (FBP), EC 3.1.3.11
   D-Fructose 1,6-bisphosphate + H2O -> D-Fructose 6-phosphate + phosphate  (cytosol)
   Genes: 1169248.3.1409_9.peg

10. Glucose-6-Phosphate Isomerase (PGI), EC 5.3.1.9
   D-Glucose 6-phosphate <-> D-Fructose 6-phosphate  (cytosol)
   Genes: 1169248.3.1393_27.peg

11. phosphoglucomutase (PGMT2), EC 5.4.2.2
   beta D-Glucose 1-phosphate <-> beta-D-glucose 6-phosphate  (cytosol)
   Genes: WU5_RS10470 or WU5_RS06645

12. Phosphoglucomutase (PGMT), EC 5.4.2.2, 5.4.2.5, 5.4.2.8
   D-Glucose 1-phosphate <-> D-Glucose 6-phosphate  (cytosol)

13. Salicin 6 phosphate glucohydrolase (6PHBG2), EC 3.2.1.86
   H2O + Salicin 6-phosphate -> 2-(Hydroxymethyl)phenol + beta-D-glucose 6-phosphate  (cytosol)
   Genes: WU5_RS07620 or WU5_RS07525 or WU5_RS13720 or WU5_RS13110 or WU5_RS07530 or WU5_RS17255 or WU5_RS12220

14. Arbutin 6-phosphate glucohydrolase (AB6PGH), EC 3.2.1.86
   Arbutin 6-phosphate + H2O -> D-Glucose 6-phosphate + Hydroquinone  (cytosol)
   Genes: WU5_RS07620 or WU5_RS13720 or WU5_RS13110 or WU5_RS07525 or WU5_RS07530 or WU5_RS12220 or WU5_RS17255

15. Arbutin 6-phosphate glucohydrolase (AB6PGH2), EC 3.2.1.86
   Arbutin 6-phosphate + H2O -> beta-D-glucose 6-phosphate + Hydroquinone  (cytosol)
   Genes: WU5_RS07620 or WU5_RS07525 or WU5_RS13110 or WU5_RS13720 or WU5_RS07530 or WU5_RS17255 or WU5_RS12220

16. Acetyl Coenzyme A Synthetase (ACS), EC 6.2.1.1
   Acetate + ATP + CoA -> Acetyl-CoA + AMP + Diphosphate  (cytosol)

17. pyruvate dehydrogenase (dihydrolipoamide) reversible (PDHbr), EC 2.3.1.12
   S-Acetyldihydrolipoamide + CoA <-> Acetyl-CoA + dihydrolipoamide  (cytosol)
   Genes: WU5_RS12835

18. pyruvate dehydrogenase (dihydrolipoamide dehydrogenase) (PDHc), EC 1.8.1.4
   dihydrolipoamide + NAD+ -> H+ + lipoamide + NADH  (cytosol)
   Genes: WU5_RS13975 or WU5_RS12840 or WU5_RS05595

19. alcohol dehydrogenase (ethanol) (ALCD2x), EC 1.1.1.1, 1.1.1.71
   Ethanol + NAD+ <-> Acetaldehyde + H+ + NADH  (cytosol)
   Genes: WU5_RS10195 or WU5_RS13855

20. 6-phospho-beta-glucosidase (BGLA1), EC 3.2.1.86
   6-Phospho-beta-D-glucosyl-(1,4)-D-glucose + H2O -> D-Glucose 6-phosphate + D-glucose  (cytosol)
   Genes: WU5_RS07620 or WU5_RS13720 or WU5_RS13110 or WU5_RS07525 or WU5_RS07530 or WU5_RS12220 or WU5_RS17255

21. aldose 1-epimerase (glucose), reversible (GALM1r), EC 5.1.3.3
   beta D-glucose <-> D-glucose  (cytosol)
   Genes: WU5_RS11390 or WU5_RS10465

22. Hexokinase (D-Glucose:ATP) (HEX1), EC 2.7.1.1, 2.7.1.2
   ATP + D-glucose -> ADP + D-Glucose 6-phosphate + H+  (cytosol)
   Genes: WU5_RS18160

23. Enolase (ENO), EC 4.2.1.11
   D-Glycerate 2-phosphate <-> H2O + Phosphoenolpyruvate  (cytosol)
   Genes: 1169248.3.1797_3.peg

24. Pyruvate Kinase (PYK), EC 2.7.1.40
   ADP + H+ + Phosphoenolpyruvate -> ATP + Pyruvate  (cytosol)
   Genes: 1169248.3.966_36.peg

25. L-Lactate Dehydrogenase (LDH_L), EC 1.1.1.27
   L-lactate + NAD+ <-> H+ + NADH + Pyruvate  (cytosol)
   Genes: WU5_RS08955 or WU5_RS04830

26. Pyruvate,phosphate dikinase. (PPDK), EC 2.7.9.1
   ATP + phosphate + Pyruvate -> AMP + H+ + Phosphoenolpyruvate + Diphosphate  (cytosol)
   Genes: WU5_RS10830

27. fructose-1-phosphate kinase (FRUK), EC 2.7.1.56
   ATP + D-Fructose 1-phosphate -> ADP + D-Fructose 1,6-bisphosphate + H+  (cytosol)
   Genes: (WU5_RS09235 or WU5_RS09355) and (WU5_RS14685 or WU5_RS09235 or WU5_RS08320)

28. ATPD-glucose 6-phosphotransferase (HEXb), EC 2.7.1.1
   ATP + beta D-glucose -> ADP + beta-D-glucose 6-phosphate + H+  (cytosol)
   Genes: WU5_RS18160

29. Phosphofructokinase (PFK_2), EC 2.7.1.11
   ATP + D-Tagatose 6-phosphate -> ADP + H+ + D-Tagatose 1,6-biphosphate  (cytosol)
   Genes: ((WU5_RS09235 or WU5_RS09355) and (WU5_RS09235 or WU5_RS08320 or WU5_RS14685)) or WU5_RS10930

30. Phosphoglycerate Mutase (PGM), EC 5.4.2.1, 5.4.2.11, 5.4.2.12
   D-Glycerate 2-phosphate <-> 3-Phospho-D-glycerate  (cytosol)
   Genes: 1169248.3.194_33.peg or 1169248.3.507_33.peg

Genes: WU5_RS07620, WU5_RS07525, WU5_RS13720, WU5_RS13110, WU5_RS07530, WU5_RS17255, WU5_RS12220, WU5_RS10195, WU5_RS13855, 1169248.3.1797_3.peg, 1169248.3.1144_5.peg, 1169248.3.1409_9.peg, WU5_RS09235, WU5_RS09355, WU5_RS14685, WU5_RS08320, WU5_RS13135, WU5_RS11390, WU5_RS10465, 1169248.3.1435_11.peg, WU5_RS18160, WU5_RS08955, WU5_RS04830, WU5_RS12835, WU5_RS13975, WU5_RS12840, WU5_RS05595, 1169248.3.965_22.peg, WU5_RS10930, 1169248.3.1393_27.peg, 1169248.3.1799_30.peg, 1169248.3.194_33.peg, 1169248.3.507_33.peg, WU5_RS10470, WU5_RS06645, WU5_RS10830, 1169248.3.966_36.peg, 1169248.3.1798_45.peg